iBif452 (SophiaSantos/DesignOptimizationMicrobialCommunities): Citric Acid Cycle
Organism: an organism or community that the file does not name
9 reactions.
The model file names no subsystems; reactions are grouped by the subsystem or pathway that their identifiers have in BiGG, VMH, KEGG or MetaCyc, so a group may be only a fragment of its pathway.

reaction | equation | compartment | EC | gene rule | PMID
Succinate dehydrogenase | NAD+_C21H27N7O14P2 + Succinate_C4H6O4 <=> Fumarate + H+ + NADH | cytosol | 1.3.5.1 | - | -
Fumarate reductase | Fumarate + 2-Demethylmenaquinol 8_C50H72O2 => 2-Demethylmenaquinone 8_C50H70O2 + Succinate_C4H6O4 | cytosol | 1.3.99.1 | - | -
Succinyl-CoA synthetase (ADP-forming) | Coenzyme A_C21H36N7O16P3S + ATP + Succinate_C4H6O4 <=> Succinyl-CoA + Phosphate_H3O4P + ADP_C10H15N5O10P2 | cytosol | 6.2.1.5 | - | -
Fumarate reductase | Fumarate + Menaquinol 8_C51H74O2 => Menaquinone 8_C51H72O2 + Succinate_C4H6O4 | cytosol | - | - | -
Isocitrate dehydrogenase (NADP) | Isocitrate_C6H8O7 + NADP+_C21H28N7O17P3 <=> NADPH_C21H30N7O17P3 + 2-Oxoglutarate + CO2_CO2 | cytosol | 1.1.1.42 | - | -
2-Oxogluterate dehydrogenase | NAD+_C21H27N7O14P2 + Coenzyme A_C21H36N7O16P3S + 2-Oxoglutarate => NADH + Succinyl-CoA + CO2_CO2 | cytosol | 1.2.1.52, 1.2.4.2, 1.8.1.4 | - | -
Aconitase (half-reaction A, Citrate hydro-lyase) | Citrate <=> cis-Aconitate + H2O_H2O | cytosol | 4.2.1.3 | - | -
Aconitase (half-reaction B, Isocitrate hydro-lyase) | cis-Aconitate + H2O_H2O <=> Isocitrate_C6H8O7 | cytosol | 4.2.1.3 | - | -
Citrate synthase | H2O_H2O + Oxaloacetate + Acetyl-CoA_C23H38N7O17P3S => Citrate + H+ + Coenzyme A_C21H36N7O16P3S | cytosol | 2.3.3.1, 2.3.3.16, 2.3.3.3 | - | -